The Consensus Genome-Scale Metabolic Model of Yeast (uditakankananonononono/weird-11-ai-evolved-biofactories): Folate biosynthesis
Organism: Saccharomyces cerevisiae S288C
15 reactions and 11 genes.

reaction | equation | compartment | EC | gene rule | PMID
4-amino-4-deoxychorismate synthase | chorismate + L-glutamine → 4-amino-4-deoxychorismate + L-glutamate | cytoplasm | 2.6.1.85 | ABZ1 | -
4-aminobenzoate synthase | 4-amino-4-deoxychorismate → 4-aminobenzoate + H+ + pyruvate | cytoplasm | 4.1.3.38 | ABZ2 | -
dihydrofolate synthase | 7,8-dihydropteroate + ATP + L-glutamate → ADP + dihydrofolic acid + H+ + phosphate | cytoplasm | 6.3.2.12 | FOL3 | 11731153
dihydrofolate reductase | dihydrofolic acid + H+ + NADPH → NADP(+) + THF | cytoplasm | 1.5.1.3 | DFR1 | -
tetrahydrofolate:L-glutamate gamma-ligase (ADP-forming) | ATP + L-glutamate + THF ⇌ 5,6,7,8-tetrahydrofolyl-L-glutamic acid + ADP + H+ + phosphate | cytoplasm | 6.3.2.17 | RMA1 or MET7 | 10799479, 21190580
dihydrofolate reductase | dihydrofolic acid + H+ + NADPH → NADP(+) + THF | mitochondrion | 1.5.1.3 | DFR1 | -
dihydroneopterin aldolase | 7,8-dihydroneopterin → 2-amino-6-(hydroxymethyl)-7,8-dihydropteridin-4-ol + glycolaldehyde | mitochondrion | 2.5.1.15, 2.7.6.3, 4.1.2.25 | FOL1 | -
2-amino-4-hydroxy-6-hydroxymethyldihydropteridine diphosphokinase | 2-amino-6-(hydroxymethyl)-7,8-dihydropteridin-4-ol + ATP → (2-amino-4-hydroxy-7,8-dihydropteridin-6-yl)methyl trihydrogen diphosphate + AMP + H+ | mitochondrion | 2.5.1.15, 2.7.6.3, 4.1.2.25 | FOL1 | -
dihydropteroate synthase | (2-amino-4-hydroxy-7,8-dihydropteridin-6-yl)methyl trihydrogen diphosphate + 4-aminobenzoate → 7,8-dihydropteroate + diphosphate | mitochondrion | 2.5.1.15, 2.7.6.3, 4.1.2.25 | FOL1 | -
dihydropteroate synthase | 2-amino-6-(hydroxymethyl)-7,8-dihydropteridin-4-ol + 4-aminobenzoate → 7,8-dihydropteroate + H2O | mitochondrion | 2.5.1.15, 2.7.6.3, 4.1.2.25 | FOL1 | -
GTP cyclohydrolase I | GTP + H2O → 7,8-dihydroneopterin 3'-triphosphate + formate + H+ | cytoplasm | 3.5.4.16 | FOL2 | -
alkaline phosphatase (dihydroneopterin) | 7,8-dihydroneopterin 3'-triphosphate + 3 H2O → 7,8-dihydroneopterin + 2 H+ + 3 phosphate | cytoplasm | 3.1.3.1, 3.1.3.54, 3.1.7.6 | PHO8 | -
dihydroneopterin triphosphate pyrophosphatase | 7,8-dihydroneopterin 3'-triphosphate + H2O → 7,8-dihydroneopterin 3'-phosphate + diphosphate + H+ | cytoplasm | - | - | -
dihydroneopterin monophosphate dephosphorylase | 7,8-dihydroneopterin 3'-phosphate + H2O → 7,8-dihydroneopterin + phosphate | cytoplasm | 3.6.-.- | GET3 | -
4a-hydroxytetrahydrobiopterin hydro-lyase | 4a-Hydroxytetrahydrobiopterin ⇌ H2O + Dihydrobiopterin | mitochondrion | 4.2.1.96 | MCO14 [YHL018W] | -

Genes: FOL1, ABZ1, ABZ2, PHO8, DFR1, FOL3, GET3, FOL2, RMA1, MET7, MCO14